# Mycolic acid biosynthesis - Citrobacter sp. Y3
KEGG pathway ciy00074
Organism: Citrobacter sp. Y3 (Prokaryotes > Bacteria > Enterobacteria > Citrobacter)
The steps and any description are KEGG's general ones. This genome's genes are matched to them by orthology.
Only part of this genome's gene assignments is listed here.
Class: Metabolism > Lipid metabolism

[Reactions]
* Malonyl-CoA + Acyl-carrier protein => Malonyl-[acyl-carrier protein]. Malonyl-CoA + Acyl-carrier protein <=> CoA + Malonyl-[acyl-carrier protein] (R01626, EC 2.3.1.39). Catalysed by [acyl-carrier-protein] S-malonyltransferase: fabD (HAP28_10325).
* Apo-[acyl-carrier protein] => Acyl-carrier protein. CoA + Apo-[acyl-carrier protein] <=> Adenosine 3',5'-bisphosphate + Acyl-carrier protein (R01625, EC 2.7.8.7). Catalysed by holo-[acyl-carrier protein] synthase: HAP28_18970; enterobactin synthetase component D / holo-[acyl-carrier protein] synthase: entD (HAP28_07515).
